Pyrimidine metabolism in an organism or community that the file does not name
Subsystem of C_bolteae (behzadk/ParaGEM), a genome-scale metabolic model of an organism or community that the file does not name. It holds 5 reactions and 5 genes.
The model file names no subsystems; reactions are grouped by the subsystem or pathway that their identifiers have in BiGG, VMH, KEGG or MetaCyc, so a group may be only a fragment of its pathway.

- DCMP + H+ + H2O <=> DUMP + Ammonium in the cytosol. DCMP deaminase (EC 3.5.4.12), encoded by EDP17029_1.
- CTP + H+ + H2O => Ammonium + UTP in the cytosol. DCTP deaminase (EC 3.5.4.13), encoded by EDP19396_1.
- H2O + UTP => H+ + Phosphate + UDP in the cytosol. Nucleoside-triphosphatase (UTP) (EC 3.6.1.5), encoded by EDP15381_1.
- Cytosine + Alpha-D-Ribose 1-phosphate => Cytidine + Phosphate in the cytosol. Pyrimidine-nucleoside phosphorylase (cytosine) (EC 2.4.2.2), encoded by EDP17783_1.
- ITP + Uridine => H+ + IDP + UMP in the cytosol. Uridine kinase (ITP:Uridine) (EC 2.7.1.48), encoded by EDP17752_1.

Genes: EDP17029_1, EDP19396_1, EDP15381_1, EDP17783_1, EDP17752_1